EMBL GEMs Methylobacterium radiotolerans JCM 2831: Fatty Acid Metabolism
Organism: Methylobacterium radiotolerans JCM 2831
4 reactions and 1 gene.
The model file names no subsystems; reactions are grouped by the subsystem or pathway that their identifiers have in BiGG, VMH, KEGG or MetaCyc, so a group may be only a fragment of its pathway.

1. Malonyl-CoA Decarboxylase cytoplasmic (MCD), EC 4.1.1.9
   H+ + Malonyl-CoA -> Acetyl-CoA + CO2  (cytosol)
   Genes: WP_012318333.1

2. PLCD
   H2O + Phosphatidyl 1D myo inositol -> 1,2-Diacyl-sn-glycerol (dihexadecanoyl, n-C16:0) + H+ + 1D-myo-Inositol 1-phosphate  (cytosol)

3. PLIPA1E160, EC 3.1.1.32
   H2O + Phosphatidylethanolamine (dihexadecanoyl, n-C16:0) -> 2-Acyl-sn-glycero-3-phosphoethanolamine (n-C16:0) + H+ + Hexadecanoate (n-C16:0)  (cytosol)

4. PLIPA1E180, EC 3.1.1.32
   H2O + Phosphatidylethanolamine (dioctadecanoyl, n-C18:0) -> 2-Acyl-sn-glycero-3-phosphoethanolamine (n-C18:0) + H+ + Octadecanoate (n-C18:0)  (cytosol)